One subsystem of AGORA2 Escherichia coli MP020940 1, a genome-scale metabolic model of Escherichia coli MP020940 1, version 2.01: 20 reactions and 16 genes.

1. 1-deoxy-D-xylulose 5-phosphate synthase, EC 4.1.3.37
   Glyceraldehyde 3-phosphate + proton + Pyruvate -> Carbon dioxide + 1-deoxy-D-xylulose 5-phosphate  (cytosol)
   Genes: 1116140.3.607.peg

2. 1-deoxy-D-xylulose reductoisomerase, reversible, EC 1.1.1.267
   1-deoxy-D-xylulose 5-phosphate + proton + Nicotinamide adenine dinucleotide phosphate - reduced <-> 2-C-methyl-D-erythritol 4-phosphate + Nicotinamide adenine dinucleotide phosphate  (cytosol)
   Genes: ECMP0209401_RS01640 or WP_000811923.1

3. 2-C-methyl-D-erythritol 4-phosphate cytidylyltransferase, EC 2.7.7.60
   2-C-methyl-D-erythritol 4-phosphate + CTP + proton -> 4-(cytidine 5-diphospho)-2-C-methyl-D-erythritol + Diphosphate  (cytosol)
   Genes: WP_000246138.1 or ECMP0209401_RS16950

4. 4-(cytidine 5-diphospho)-2-C-methyl-D-erythritol kinase, EC 2.7.1.148
   4-(cytidine 5-diphospho)-2-C-methyl-D-erythritol + ATP -> 2-phospho-4-(cytidine 5-diphospho)-2-C-methyl-D-erythritol + ADP + proton  (cytosol)
   Genes: ECMP0209401_RS07780

5. 2-C-methyl-D-erythritol 2,4-cyclodiphosphate synthase, EC 4.6.1.12
   2-phospho-4-(cytidine 5-diphospho)-2-C-methyl-D-erythritol -> 2-C-methyl-D-erythritol 2,4-cyclodiphosphate + CMP  (cytosol)
   Genes: ECMP0209401_RS16945 or WP_001219242.1

6. 2C-methyl-D-erythritol 2,4 cyclodiphosphate dehydratase, EC 1.17.7.1
   2-C-methyl-D-erythritol 2,4-cyclodiphosphate + Nicotinamide adenine dinucleotide - reduced -> 1-hydroxy-2-methyl-2-(E)-butenyl 4-diphosphate + Water + Nicotinamide adenine dinucleotide  (cytosol)
   Genes: ECMP0209401_RS15105

7. 1-hydroxy-2-methyl-2-(E)-butenyl 4-diphosphate reductase (dmpp), EC 1.17.1.2
   1-hydroxy-2-methyl-2-(E)-butenyl 4-diphosphate + proton + Nicotinamide adenine dinucleotide - reduced -> Dimethylallyl diphosphate + Water + Nicotinamide adenine dinucleotide  (cytosol)
   Genes: WP_001166405.1 or ECMP0209401_RS00915

8. Dimethylallyl-diphosphate:aspulvinone-E dimethylallyltransferase
   Aspulvinone E + 2 Dimethylallyl diphosphate <-> Aspulvinone H + 2 Diphosphate  (cytosol)
   Genes: ECMP0209401_RS23920

9. 4-hydroxy-3-methylbut-2-enyl diphosphate reductase (NADP), reversible, EC 1.17.1.2
   1-hydroxy-2-methyl-2-(E)-butenyl 4-diphosphate + proton + Nicotinamide adenine dinucleotide phosphate - reduced <-> Dimethylallyl diphosphate + Water + Nicotinamide adenine dinucleotide phosphate  (cytosol)
   Genes: WP_001166405.1 or ECMP0209401_RS00915

10. dimethylallyl-diphosphate:leachianone-G 2-dimethylallyltransferase
   Dimethylallyl diphosphate + Leachianone G <-> Diphosphate + Sophoraflavanone G  (cytosol)
   Genes: ECMP0209401_RS24620

11. dimethylallyl-diphosphate:naringenin 8-dimethylallyltransferase
   Dimethylallyl diphosphate + Naringenin <-> Flavaprenin + Diphosphate  (cytosol)
   Genes: ECMP0209401_RS23285

12. 1-hydroxy-2-methyl-2-(E)-butenyl 4-diphosphate reductase (ipdp), EC 1.17.1.2
   1-hydroxy-2-methyl-2-(E)-butenyl 4-diphosphate + proton + Nicotinamide adenine dinucleotide - reduced -> Water + Isopentenyl diphosphate + Nicotinamide adenine dinucleotide  (cytosol)
   Genes: WP_001166405.1 or ECMP0209401_RS00915

13. geranylgeranyltranstransferase, EC 2.5.1.81
   2-trans,6-trans,10-trans-geranylgeranyl diphosphate(3-) + Isopentenyl diphosphate -> all-trans-Pentaprenyl diphosphate + Diphosphate  (cytosol)
   Genes: ECMP0209401_RS19475

14. trans-pentaprenyltranstransferase, EC 2.5.1.90
   Isopentenyl diphosphate + all-trans-Pentaprenyl diphosphate -> all-trans-Hexaprenyl diphosphate + Diphosphate  (cytosol)
   Genes: ECMP0209401_RS19475

15. trans-hexaprenyltranstransferase, EC 2.5.1.30
   all-trans-Hexaprenyl diphosphate + Isopentenyl diphosphate -> all-trans-Heptaprenyl diphosphate + Diphosphate  (cytosol)
   Genes: ECMP0209401_RS19475

16. all-trans-Heptaprenyltransferase, EC 2.5.1.90
   all-trans-Heptaprenyl diphosphate + Isopentenyl diphosphate -> all-trans-Octaprenyl diphosphate + Diphosphate  (cytosol)
   Genes: ECMP0209401_RS19475

17. prenyl transferase, EC 2.5.1.30
   Farnesyl diphosphate + 4 Isopentenyl diphosphate -> all-trans-Heptaprenyl diphosphate + 4 Diphosphate  (cytosol)

18. isopentenyl-diphosphateNAD(P)+ oxidoreductase, EC 1.17.1.2
   1-hydroxy-2-methyl-2-(E)-butenyl 4-diphosphate + proton + Nicotinamide adenine dinucleotide phosphate - reduced -> Water + Isopentenyl diphosphate + Nicotinamide adenine dinucleotide phosphate  (cytosol)
   Genes: ECMP0209401_RS00915 or WP_001166405.1

19. S-prenyl-L-cysteine:oxygen oxidoreductase
   Water + O2 + Prenyl-L-cysteine -> L-cysteine + Hydrogen peroxide + Prenal  (cytosol)
   Genes: WP_001355799.1

20. solanesyl-diphosphate:4-hydroxybenzoate nonaprenyltransferase
   4-hydroxybenzoate + all-trans-Nonaprenyl diphosphate; solanesyl diphosphate <-> Nonaprenyl-4-hydroxybenzoate + Diphosphate  (cytosol)
   Genes: ECMP0209401_RS23920

Genes: ECMP0209401_RS07780, ECMP0209401_RS23920, WP_001166405.1, ECMP0209401_RS00915, ECMP0209401_RS01640, WP_000811923.1, 1116140.3.607.peg, ECMP0209401_RS19475, ECMP0209401_RS24620, ECMP0209401_RS15105, ECMP0209401_RS16945, WP_001219242.1, WP_000246138.1, ECMP0209401_RS16950, ECMP0209401_RS23285, WP_001355799.1

Subsystem: Terpenoid backbone biosynthesis